1196191.3 (emmamglass/PATHGENN): Glycolysis / Gluconeogenesis
Organism: Listeria monocytogenes serotype 1/2a str. 10-1321
31 reactions and 68 genes.
The model file names no subsystems; reactions are grouped by the subsystem or pathway that their identifiers have in BiGG, VMH, KEGG or MetaCyc, so a group may be only a fragment of its pathway.
Gene identifiers with a prefix, such as lmo:lmo0210, appear to be sequence matches in KEGG and can belong to other species.

reaction | equation | compartment | EC | gene rule | PMID
(S)-Lactate:NAD+ oxidoreductase | L-Lactate + NAD ⇌ NADH + Pyruvate + H+ | cytosol | 1.1.1.27 | lmo:lmo0210 or lmo:lmo1534 or lmn:LM5578_1814 or tvu:AB849_006125 | -
ATP:pyruvate 2-O-phosphotransferase | ADP + Phosphoenolpyruvate + H+ ⇌ ATP + Pyruvate | cytosol | 2.7.1.40 | lmo:lmo1570 | -
pyruvate dehydrogenase E1 component alpha subunit | Pyruvate + TPP + H+ → CO2 + 2-Hydroxyethyl-ThPP | cytosol | 1.2.4.1, 2.2.1.6, 4.1.1.1 | lmo:lmo1985 or lmo:lmo1053 or lmn:LM5578_2208 or lmo:lmo1052 or lmn:LM5578_2185 | -
2-(alpha-Hydroxyethyl)thiamine diphosphate:lipoamide | Lipoamide + 2-Hydroxyethyl-ThPP ⇌ TPP + S-Acetyldihydrolipoamide | cytosol | 1.2.4.1 | lmo:lmo1053 or lmo:lmo1052 | -
DIHYDLIPACETRANS-RXN | Dihydrolipoamide + Acetyl-CoA ⇌ S-Acetyldihydrolipoamide + CoA | cytosol | 2.3.1.12 | lmn:LM5578_1137 | -
pyruvate synthase | CoA + Pyruvate + 2 Oxidizedferredoxin ⇌ CO2 + Acetyl-CoA + H+ + 2 Reducedferredoxin | cytosol | 1.2.7.-, 1.2.7.1 | lmo:lmo0829 | -
ATP:alpha-D-glucose 6-phosphotransferase | ATP + ALPHA-D-GLUCOSE ⇌ ADP + H+ + 6-O-phosphonato-alpha-D-glucopyranose | cytosol | 2.7.1.1, 2.7.1.2 | cbe:Cbei_4565 or aqt:FN924_15425 or bgl:bglu_1g08040 or lmo:lmo1339 or rdp:RD2015_3675 or lmot:LMOSLCC2540_0038 or bce:BC0441 or myl:C3E77_01360 or fmo:C4N19_01680 or gym:GYMC10_4090 or miu:ABE85_02535 or masw:AM586_23275 or lch:Lcho_3330 | -
RXN-6182 | 6-O-phosphonato-alpha-D-glucopyranose ⇌ 6-O-phosphonato-beta-D-fructofuranose | cytosol | 5.3.1.9 | erd:G7062_03030 or lmo:lmo2367 | -
D-fructose 1,6-diphosphatase | H2O + 1,6-di-O-phosphonato-beta-D-fructofuranose ⇌ Phosphate + 6-O-phosphonato-beta-D-fructofuranose | cytosol | 3.1.3.11 | lmo:lmo0830 | -
6-phosphofructokinase | ATP + 6-O-phosphonato-beta-D-fructofuranose ⇌ ADP + H+ + 1,6-di-O-phosphonato-beta-D-fructofuranose | cytosol | 2.7.1.11 | lmo:lmo1571 | -
1,6-Diphosphofructose aldolase | 1,6-di-O-phosphonato-beta-D-fructofuranose ⇌ Glycerone-phosphate + Glyceraldehyde3-phosphate | cytosol | 4.1.2.13 | lmn:LM5578_0394 or lmo:lmo2133 or lmo:lmo2134 | -
Triosephosphate Isomerase | Glyceraldehyde3-phosphate ⇌ Glycerone-phosphate | cytosol | 5.3.1.1 | lmn:LM5578_0381 or lmn:LM5578_2652 | -
3-phosphoglyceraldehyde dehydrogenase | NAD + Phosphate + Glyceraldehyde3-phosphate ⇌ 1,3-Bisphospho-D-glycerate + NADH + H+ | cytosol | 1.2.1.12, 1.2.1.59 | xyk:GT347_12830 or lmn:LM5578_2654 | -
3-PGK | ATP + 3-Phosphoglycerate ⇌ ADP + 1,3-Bisphospho-D-glycerate | cytosol | 2.7.2.3 | lmo:lmo2458 or dsd:GD606_04755 | -
Protein-N(pai)-phosphohistidine:sugar N(pai)-phosphotransferase | Protein N-pros-phosphohistidine + ALPHA-D-GLUCOSE ⇌ Protein histidine + 6-O-phosphonato-alpha-D-glucopyranose | cytosol | 2.7.1.69 | lmn:LM5578_1099 | -
Protein-N(pai)-phosphohistidine:sugar N(pai)-phosphotransferase | Salicin + Protein N-pros-phosphohistidine ⇌ Salicin-6P + Protein histidine | cytosol | 2.7.1.69 | lmn:LM5578_1099 | -
Salicin 6-phosphate glucohydrolase | Salicin-6P + H2O ⇌ Saligenin + beta-D-Glucose 6-phosphate | cytosol | 3.2.1.86 | lmo:lmo0536 or lmo:lmo0574 or lmn:LM5578_0549 or lmn:LM5578_0097 or lmn:LM5578_0087 or lmn:LM5578_0305 or lmn:LM5578_0316 or sof:NCTC11214_02786 or lmo:lmo0018 or lmn:LM5578_0357 or lmoe:BN418_0341 or lmo:lmo0739 or lmn:LM5578_0998 | -
Arbutin 6-phosphate glucohydrolase | Arbutin-6P + H2O ⇌ Quinol + beta-D-Glucose 6-phosphate | cytosol | 3.2.1.86 | lmo:lmo0536 or lmo:lmo0574 or lmn:LM5578_0549 or lmn:LM5578_0097 or lmn:LM5578_0087 or lmn:LM5578_0305 or lmn:LM5578_0316 or sof:NCTC11214_02786 or lmo:lmo0018 or lmn:LM5578_0357 or lmoe:BN418_0341 or lmo:lmo0739 or lmn:LM5578_0998 | -
Glucose-6-Phosphate Isomerase | D-glucose-6-phosphate ⇌ beta-D-Glucose 6-phosphate | cytosol | 5.1.3.15, 5.3.1.9 | erd:G7062_03030 or lmo:lmo2367 | -
Glucose-6-Phosphate Isomerase | beta-D-Glucose 6-phosphate ⇌ D-fructose-6-phosphate | cytosol | 5.3.1.9 | erd:G7062_03030 or lmo:lmo2367 | -
Glucokinase | ATP + beta-D-Glucose ⇌ ADP + H+ + beta-D-Glucose 6-phosphate | cytosol | 2.7.1.1, 2.7.1.2 | cbe:Cbei_4565 or aqt:FN924_15425 or bgl:bglu_1g08040 or lmo:lmo1339 or rdp:RD2015_3675 or lmot:LMOSLCC2540_0038 or bce:BC0441 or myl:C3E77_01360 or fmo:C4N19_01680 or gym:GYMC10_4090 or miu:ABE85_02535 or masw:AM586_23275 or lch:Lcho_3330 | -
Protein-N(pai)-phosphohistidine:sugar N(pai)-phosphotransferase | Ursin + Protein N-pros-phosphohistidine ⇌ Arbutin-6P + Protein histidine | cytosol | 2.7.1.69 | lmn:LM5578_1099 | -
Itp:Oxaloacetate Carboxy-Lyase (Adding Itp; Phosphoenolpyruvate-Forming) | ITP + Oxaloacetate → IDP + CO2 + Phosphoenolpyruvate | cytosol | 4.1.1.32 | tbm:BK010_04020 | -
Gtp:Oxaloacetate Carboxy-Lyase (Adding Gtp;Phosphoenolpyruvate-Forming) | Oxaloacetate + GTP ⇌ CO2 + GDP + Phosphoenolpyruvate | cytosol | 4.1.1.32 | tbm:BK010_04020 | -
14-3-2-protein | 2-Phospho-D-glycerate ⇌ H2O + Phosphoenolpyruvate | cytosol | 4.2.1.11 | lmo:lmo2455 | -
Acetyl-Coa Synthetase | ATP + CoA + Acetate → PPi + AMP + Acetyl-CoA + H+ | cytosol | 6.2.1.1 | llm:llmg_0627 or lmn:LM5578_0140 | -
2-Phospho-D-glycerate 2,3-phosphomutase | 3-Phosphoglycerate ⇌ 2-Phospho-D-glycerate | cytosol | 5.4.2.1, 5.4.2.11, 5.4.2.12 | strs:SSAL8618_05235 or lmn:LM5578_2651 or lmn:LM5578_2408 | -
Aldose 1-epimerase | D-Glucose ⇌ beta-D-Glucose | cytosol | 5.1.3.3 | synp:Syn7502_02178 or lmn:LM5578_2671 | -
Phosphoglucomutase | Glucose-1-phosphate ⇌ D-glucose-6-phosphate | cytosol | 5.4.2.2, 5.4.2.5 | salx:SALLE_v1c03860 or lmn:LM5578_2670 | -
ALCOHOL-DEHYDROG-RXN | Ethanol + NAD ⇌ NADH + H+ + Acetaldehyde | cytosol | 1.1.1.1, 1.1.1.71 | lmo:lmo1634 or reh:H16_B1699 or btw:BF38_4662 | -
Enzyme N6-(Dihydrolipoyl)Lysine:Nad+ Oxidoreductase; Dihydrolipoyl Dehydrogenase | Dihydrolipoamide-E + NAD ⇌ Enzyme N6-(lipoyl)lysine + NADH + H+ | cytosol | 1.8.1.4 | lmo:lmo1055 or lmn:LM5578_1511 | -